Cardiolipin Biosynthesis CL(a-15:0/i-15:0/i-17:0/a-21:0) (SMP0509188)

Organism: Mus musculus
Category: Metabolite Pathway / Metabolic

Reactions among these elements
1. Dihydroxyacetone phosphate + NADH => Glycerol 3-phosphate + NAD; enzyme: Glycerol-3-phosphate dehydrogenase [NAD(+)], cytoplasmic (Gpd1)

Proteins
Glycerol-3-phosphate dehydrogenase [NAD(+)], cytoplasmic (Gpd1, P13707); Glycerol-3-phosphate dehydrogenase [NAD(+)], cytoplasmic (Gpd1, Q5DTS5); 1-Acyl-sn-glycerol-3-phosphate acyltransferase epsilon (Agpat5, Q9D1E8); 1-acyl-sn-glycerol-3-phosphate acyltransferase epsilon (Agpat5, Q8CGN6); Phosphatidate cytidylyltransferase 2 (Cds2, Q99L43); Phosphatidate cytidylyltransferase 2 (Cds2, Q6NSU1); CDP-diacylglycerol--glycerol-3-phosphate 3-phosphatidyltransferase, mitochondrial (Pgs1, Q8BHF7); CDP-diacylglycerol--glycerol-3-phosphate 3-phosphatidyltransferase, mitochondrial (Pgs1, Q8R4R7); Phosphatidylglycerophosphatase and protein-tyrosine phosphatase 1 (Ptpmt1, Q66GT5); Phosphatidylglycerophosphatase and protein-tyrosine phosphatase 1 (Ptpmt1, Q9D622); Glycerol-3-phosphate acyltransferase; Cardiolipin synthase

Genes in the diagram
Gpam, Crls1

Metabolites
Anteisopentadecanoyl-CoA; CDP-DG(a-15:0/i-15:0); CDP-DG(i-17:0/a-21:0); Coenzyme A; Cytidine monophosphate; Cytidine triphosphate; Dihydroxyacetone phosphate; Glycerol 3-phosphate; Hydrogen Ion; Isopentadecanoyl-CoA; NAD; NADH; PG(16:0/16:0); Phosphate; Pyrophosphate; Water

Summary
Cardiolipin (CL) is an important component of the inner mitochondrial membrane where it constitutes about 20% of the total lipid composition. It is essential for the optimal function of numerous enzymes that are involved in mitochondrial energy metabolism (Wikipedia). Cardiolipin biosynthesis occurs mainly in the mitochondria, but there also exists an alternative synthesis route for CDP-diacylglycerol that takes place in the endoplasmic reticulum. This second route may supplement this pathway. All membrane-localized enzymes are coloured dark green in the image. First, dihydroxyacetone phosphate (or glycerone phosphate) from glycolysis is used by the cytosolic enzyme glycerol-3-phosphate dehydrogenase [NAD(+)] to synthesize sn-glycerol 3-phosphate. Second, the mitochondrial outer membrane enzyme glycerol-3-phosphate acyltransferase esterifies an acyl-group to the sn-1 position of sn-glycerol 3-phosphate to form 1-acyl-sn-glycerol 3-phosphate (lysophosphatidic acid or LPA). Third, the enzyme 1-acyl-sn-glycerol-3-phosphate acyltransferase converts LPA into phosphatidic acid (PA or 1,2-diacyl-sn-glycerol 3-phosphate) by esterifying an acyl-group to the sn-2 position of the glycerol backbone. PA is then transferred to the inner mitochondrial membrane to continue cardiolipin synthesis. Fourth, magnesium-dependent phosphatidate cytidylyltransferase catalyzes the conversion of PA into CDP-diacylglycerol. Fifth, CDP-diacylglycerol--glycerol-3-phosphate 3-phosphatidyltransferase synthesizes phosphatidylglycerophosphate (PGP). Sixth, phosphatidylglycerophosphatase and protein-tyrosine phosphatase dephosphorylates PGP to form phosphatidylglycerol (PG). Last, cardiolipin synthase catalyzes the synthesis of cardiolipin by transferring a phosphatidyl group from a second CDP-diacylglycerol to PG. It requires a divalent metal cation cofactor.

References
PMID 3027100, PMID 3755721, PMID 3015943, PMID 1721057, PMID 16682971, PMID 16141072